A KEGG organism pathway
Organism: Saccharolobus solfataricus SARC-B (Prokaryotes > Archaea > Thermoproteota > Saccharolobus)
The steps and any description are KEGG's general ones. This genome's genes are matched to them by orthology.

Reactions
* 4-Aminobutanoate <=> Succinate semialdehyde. 4-Aminobutanoate + 2-Oxoglutarate <=> Succinate semialdehyde + L-Glutamate (R01648, EC 2.6.1.19). Catalysed by 4-aminobutyrate aminotransferase: SULB_0984.
* L-Glutamate <=> Ammonia + 2-Oxoglutarate. L-Glutamate + NAD+ + H2O <=> 2-Oxoglutarate + Ammonia + NADH + H+ (R00243, EC 1.4.1.3). Catalysed by glutamate dehydrogenase (NAD(P)+): SULB_2329, SULB_2727, SULB_2759.
* L-Glutamate <=> Ammonia + 2-Oxoglutarate. L-Glutamate + NADP+ + H2O <=> 2-Oxoglutarate + Ammonia + NADPH + H+ (R00248, EC 1.4.1.3). Catalysed by glutamate dehydrogenase (NAD(P)+): SULB_2329, SULB_2727, SULB_2759.
* L-Glutamate => L-Glutamine. ATP + L-Glutamate + Ammonia <=> ADP + Orthophosphate + L-Glutamine (R00253, EC 6.3.1.2). Catalysed by glutamine synthetase: SULB_0238, glnA (SULB_1385).
* L-Glutamine => Ammonia + L-Glutamate. L-Glutamine + H2O <=> L-Glutamate + Ammonia (R00256, EC 3.5.1.2, 6.3.5.5). Catalysed by carbamoyl-phosphate synthase large subunit: carB (SULB_1732); carbamoyl-phosphate synthase small subunit: SULB_1731; phosphoribosylformylglycinamidine synthase subunit PurQ / glutaminase: purQ (SULB_1721).
* L-Glutamine => Carbamoyl phosphate. 2 ATP + L-Glutamine + HCO3- + H2O <=> 2 ADP + Orthophosphate + L-Glutamate + Carbamoyl phosphate (R00575, EC 6.3.5.5). Catalysed by carbamoyl-phosphate synthase large subunit: carB; carbamoyl-phosphate synthase small subunit: SULB_1731.
* 2-Oxoglutaramate => 2-Oxoglutarate. 2-Oxoglutaramate + H2O <=> 2-Oxoglutarate + Ammonia (R00269, EC 3.5.1.3). Catalysed by omega-amidase: SULB_1048.
* L-Glutamine => D-Glucosamine 6-phosphate. L-Glutamine + D-Fructose 6-phosphate <=> L-Glutamate + D-Glucosamine 6-phosphate (R00768, EC 2.6.1.16). Catalysed by glutamine---fructose-6-phosphate transaminase (isomerizing): glmS (SULB_1400), glmS (SULB_2257).
* L-Glutamine => 5-Phosphoribosylamine. 5-Phosphoribosylamine + Diphosphate + L-Glutamate <=> L-Glutamine + 5-Phospho-alpha-D-ribose 1-diphosphate + H2O (R01072, EC 2.4.2.14). Catalysed by amidophosphoribosyltransferase: purF (SULB_1723), SULB_1724.
* 2-Oxosuccinamate => Oxaloacetate. 2-Oxosuccinamate + H2O <=> Oxaloacetate + Ammonia (R00348, EC 3.5.1.3). Catalysed by omega-amidase: SULB_1048.
* L-Aspartate <=> Oxaloacetate. L-Aspartate + 2-Oxoglutarate <=> Oxaloacetate + L-Glutamate (R00355, EC 2.6.1.1). Catalysed by aspartate aminotransferase: SULB_1909.
* L-Aspartate => Oxaloacetate. L-Aspartate + H2O + Oxygen <=> Oxaloacetate + Ammonia + Hydrogen peroxide (R00357, EC 1.4.3.16). Catalysed by L-aspartate oxidase: SULB_2007.
* L-Asparagine => L-Aspartate. L-Asparagine + H2O <=> L-Aspartate + Ammonia (R00485, EC 3.5.1.1). Catalysed by L-asparaginase / beta-aspartyl-peptidase: SULB_0155.
* L-Aspartate => N6-(1,2-Dicarboxyethyl)-AMP. GTP + IMP + L-Aspartate <=> GDP + Orthophosphate + N6-(1,2-Dicarboxyethyl)-AMP (R01135, EC 6.3.4.4). Catalysed by adenylosuccinate synthase: SULB_1261.
* N6-(1,2-Dicarboxyethyl)-AMP => Fumarate. N6-(1,2-Dicarboxyethyl)-AMP <=> Fumarate + AMP (R01083, EC 4.3.2.2). Catalysed by adenylosuccinate lyase: SULB_1258.
* L-Aspartate => N-Carbamoyl-L-aspartate. Carbamoyl phosphate + L-Aspartate <=> Orthophosphate + N-Carbamoyl-L-aspartate (R01397, EC 2.1.3.2). Catalysed by aspartate carbamoyltransferase catalytic subunit: pyrB (SULB_1707); aspartate carbamoyltransferase regulatory subunit: SULB_1706.
* L-Aspartate => N-(L-Arginino)succinate. ATP + L-Citrulline + L-Aspartate <=> AMP + Diphosphate + N-(L-Arginino)succinate (R01954, EC 6.3.4.5). Catalysed by argininosuccinate synthase: SULB_1729.
* N-(L-Arginino)succinate => Fumarate. N-(L-Arginino)succinate <=> Fumarate + L-Arginine (R01086, EC 4.3.2.1). Catalysed by argininosuccinate lyase: argH (SULB_1730).

Compounds on the reference map, across all species
Ammonia; Pyruvate; L-Glutamate; 2-Oxoglutarate; Oxaloacetate; L-Alanine; Succinate; L-Aspartate; L-Glutamine; Fumarate; L-Asparagine; Citrate; Carbamoyl phosphate; Succinate semialdehyde; 4-Aminobutanoate; D-Glucosamine 6-phosphate; D-Aspartate; N-Carbamoyl-L-aspartate; 2-Oxoglutaramate; N-Acetyl-L-aspartate; 2-Oxosuccinamate; 5-Phosphoribosylamine; N-(L-Arginino)succinate; N6-(1,2-Dicarboxyethyl)-AMP; (S)-1-Pyrroline-5-carboxylate; N-Acetylaspartylglutamate; beta-Citryl-L-glutamate; N-Acetylaspartylglutamylglutamate

This pathway is Alanine, aspartate and glutamate metabolism - Saccharolobus solfataricus SARC-B.
KEGG pathway ssol00250
Class: Metabolism > Amino acid metabolism

Related pathways
* Glycolysis / Gluconeogenesis; Citrate cycle (TCA cycle); Arginine biosynthesis; Purine metabolism; Pyrimidine metabolism; Glycine, serine and threonine metabolism; Monobactam biosynthesis; Lysine biosynthesis; Arginine and proline metabolism; Histidine metabolism; beta-Alanine metabolism; Cyanoamino acid metabolism; D-Amino acid metabolism; Glutathione metabolism; Amino sugar and nucleotide sugar metabolism; Pyruvate metabolism; Glyoxylate and dicarboxylate metabolism; Butanoate metabolism; C5-Branched dibasic acid metabolism; Nicotinate and nicotinamide metabolism; Pantothenate and CoA biosynthesis; Porphyrin metabolism; Nitrogen metabolism
